Cardiolipin Biosynthesis CL(15:0/i-16:0/17:0/24:0) (SMP0301138)

Organism: Mus musculus
Category: Metabolite Pathway / Metabolic

Description:
Cardiolipin (CL) is an important component of the inner mitochondrial membrane where it constitutes about 20% of the total lipid composition. It is essential for the optimal function of numerous enzymes that are involved in mitochondrial energy metabolism (Wikipedia). Cardiolipin biosynthesis occurs mainly in the mitochondria, but there also exists an alternative synthesis route for CDP-diacylglycerol that takes place in the endoplasmic reticulum. This second route may supplement this pathway. All membrane-localized enzymes are coloured dark green in the image. First, dihydroxyacetone phosphate (or glycerone phosphate) from glycolysis is used by the cytosolic enzyme glycerol-3-phosphate dehydrogenase [NAD(+)] to synthesize sn-glycerol 3-phosphate. Second, the mitochondrial outer membrane enzyme glycerol-3-phosphate acyltransferase esterifies an acyl-group to the sn-1 position of sn-glycerol 3-phosphate to form 1-acyl-sn-glycerol 3-phosphate (lysophosphatidic acid or LPA). Third, the enzyme 1-acyl-sn-glycerol-3-phosphate acyltransferase converts LPA into phosphatidic acid (PA or 1,2-diacyl-sn-glycerol 3-phosphate) by esterifying an acyl-group to the sn-2 position of the glycerol backbone. PA is then transferred to the inner mitochondrial membrane to continue cardiolipin synthesis. Fourth, magnesium-dependent phosphatidate cytidylyltransferase catalyzes the conversion of PA into CDP-diacylglycerol. Fifth, CDP-diacylglycerol--glycerol-3-phosphate 3-phosphatidyltransferase synthesizes phosphatidylglycerophosphate (PGP). Sixth, phosphatidylglycerophosphatase and protein-tyrosine phosphatase dephosphorylates PGP to form phosphatidylglycerol (PG). Last, cardiolipin synthase catalyzes the synthesis of cardiolipin by transferring a phosphatidyl group from a second CDP-diacylglycerol to PG. It requires a divalent metal cation cofactor.

Proteins:
Glycerol-3-phosphate dehydrogenase [NAD(+)], cytoplasmic (Gpd1, P13707); Glycerol-3-phosphate dehydrogenase [NAD(+)], cytoplasmic (Gpd1, Q5DTS5); 1-Acyl-sn-glycerol-3-phosphate acyltransferase epsilon (Agpat5, Q9D1E8); 1-acyl-sn-glycerol-3-phosphate acyltransferase epsilon (Agpat5, Q8CGN6); Phosphatidate cytidylyltransferase 2 (Cds2, Q99L43); Phosphatidate cytidylyltransferase 2 (Cds2, Q6NSU1); CDP-diacylglycerol--glycerol-3-phosphate 3-phosphatidyltransferase, mitochondrial (Pgs1, Q8BHF7); CDP-diacylglycerol--glycerol-3-phosphate 3-phosphatidyltransferase, mitochondrial (Pgs1, Q8R4R7); Phosphatidylglycerophosphatase and protein-tyrosine phosphatase 1 (Ptpmt1, Q66GT5); Phosphatidylglycerophosphatase and protein-tyrosine phosphatase 1 (Ptpmt1, Q9D622); Glycerol-3-phosphate acyltransferase; Cardiolipin synthase

Genes in the diagram:
Gpam, Crls1

Metabolites:
CDP-DG(15:0/15:0); Coenzyme A; Cytidine monophosphate; Cytidine triphosphate; Dihydroxyacetone phosphate; Glycerol 3-phosphate; Hydrogen Ion; LysoPA(15:0/0:0); NAD; NADH; Oleoyl-CoA; PA(15:0/15:0); PG(16:0/16:0); PGP(15:0/15:0); Phosphate; Pyrophosphate; Tetradecanoyl-CoA ; Water

Reactions among these elements:
1. Dihydroxyacetone phosphate + NADH => Glycerol 3-phosphate + NAD; catalysed by Glycerol-3-phosphate dehydrogenase [NAD(+)], cytoplasmic (Gpd1)
2. CDP-DG(15:0/15:0) + Glycerol 3-phosphate => PGP(15:0/15:0) + Cytidine monophosphate; catalysed by CDP-diacylglycerol--glycerol-3-phosphate 3-phosphatidyltransferase, mitochondrial

References:
PMID 3027100, PMID 3755721, PMID 3015943, PMID 1721057, PMID 16682971, PMID 16141072